Isoquinoline alkaloid biosynthesis in Riemerella anatipestifer (strain ATCC 11845 / DSM 15868 / JCM 9532 / NCTC 11014)
Subsystem of Path2Models BMID000000141249, a genome-scale metabolic model of Riemerella anatipestifer (strain ATCC 11845 / DSM 15868 / JCM 9532 / NCTC 11014). It holds 2 reactions and 3 genes.
The model assigns no subsystems; reactions are grouped by the KEGG pathway of their KEGG reaction, so a group may be only a fragment of its pathway. Arrows are two-way because the pipeline did not curate directions.

reaction | equation | compartment | EC | gene rule | PMID
L-tyrosine:2-oxoglutarate aminotransferase | 2-oxoglutarate + L-tyrosine zwitterion <=> 3-(4-hydroxyphenyl)pyruvate + L-glutamate | intracellular | 2.6.1.1, 2.6.1.5, 2.6.1.57, 2.6.1.9 | RIEAN_RS00525 [Riean_0108] or RIEAN_RS03420 [Riean_0681] or RIEAN_RS05700 [Riean_1125] | -
L-Tyrosine:oxygen oxidoreductase (deaminating) | H(+) + H2O + dioxygen + L-tyrosine zwitterion <=> H(+) + NH4(+) + 3-(4-hydroxyphenyl)pyruvate + hydrogen peroxide | intracellular | 1.4.3.2 | RIEAN_RS00525 [Riean_0108] or RIEAN_RS03420 [Riean_0681] or RIEAN_RS05700 [Riean_1125] | -

Genes: RIEAN_RS00525, RIEAN_RS03420, RIEAN_RS05700